Glycolysis / Gluconeogenesis in Prevotella intermedia ATCC 25611 DSM 20706
Subsystem of EMBL GEMs Prevotella intermedia ATCC 25611 DSM 20706, a genome-scale metabolic model of Prevotella intermedia ATCC 25611 DSM 20706. It holds 16 reactions and 22 genes.
The model file names no subsystems; reactions are grouped by the subsystem or pathway that their identifiers have in BiGG, VMH, KEGG or MetaCyc, so a group may be only a fragment of its pathway.

1. Enolase (ENO), EC 4.2.1.11
   D-Glycerate 2-phosphate ⇌ H2O + Phosphoenolpyruvate  (cytosol)
   Genes: eno

2. Pyruvate kinase (PYK), EC 2.7.1.40
   ADP + H+ + Phosphoenolpyruvate → ATP + Pyruvate  (cytosol)
   Genes: pyk or fabF

3. Glycine-cleavage complex (GCCc), EC 1.8.1.4
   NAD+ + Dihydrolipolprotein → H+ + NADH + Lipoylprotein  (cytosol)
   Genes: lpdA or (gcvH and lpdA and gcvPB and gcvPA)

4. Hexokinase (D-glucose:ATP) (HEX1), EC 2.7.1.2
   ATP + D-Glucose → ADP + D-Glucose 6-phosphate + H+  (cytosol)
   Genes: WP_028906266.1

5. Glucose-6-phosphate isomerase (PGI), EC 5.3.1.9
   D-Glucose 6-phosphate ⇌ D-Fructose 6-phosphate  (cytosol)
   Genes: BWX39_RS07705

6. Phosphofructokinase (PFK), EC 2.7.1.11
   ATP + D-Fructose 6-phosphate → ADP + D-Fructose 1,6-bisphosphate + H+  (cytosol)
   Genes: pfkA

7. Fructose-bisphosphate aldolase (FBA), EC 4.1.2.13
   D-Fructose 1,6-bisphosphate ⇌ Dihydroxyacetone phosphate + Glyceraldehyde 3-phosphate  (cytosol)
   Genes: BWX39_RS08045

8. Triose-phosphate isomerase (TPI), EC 5.3.1.1
   Dihydroxyacetone phosphate ⇌ Glyceraldehyde 3-phosphate  (cytosol)
   Genes: BWX39_RS03905 or BWX39_RS07985

9. Glyceraldehyde-3-phosphate dehydrogenase (GAPD), EC 1.2.1.59
   Glyceraldehyde 3-phosphate + NAD+ + Phosphate ⇌ 3-Phospho-D-glyceroyl phosphate + H+ + NADH  (cytosol)
   Genes: gap

10. Phosphoglycerate kinase (PGK), EC 2.7.2.3
   3-Phospho-D-glycerate + ATP ⇌ 3-Phospho-D-glyceroyl phosphate + ADP  (cytosol)
   Genes: BWX39_RS07985

11. Fructose-bisphosphatase (FBP), EC 3.1.3.11
   D-Fructose 1,6-bisphosphate + H2O → D-Fructose 6-phosphate + Phosphate  (cytosol)
   Genes: BWX39_RS05040

12. Phosphofructokinase (ppi-dependent (PFK_ppi), EC 2.7.1.90
   D-Fructose 6-phosphate + Diphosphate → D-Fructose 1,6-bisphosphate + H+ + Phosphate  (cytosol)
   Genes: BWX39_RS06490

13. Phosphoglycerate mutase (PGM), EC 5.4.2.12
   D-Glycerate 2-phosphate ⇌ 3-Phospho-D-glycerate  (cytosol)
   Genes: BWX39_RS01030 or gpmI

14. Glycogen phosphorylase (GLCP)
   Glycogen + Phosphate → D-Glucose 1-phosphate  (cytosol)
   Genes: BWX39_RS06985 or glgP

15. Glucose-1-phosphate adenylyltransferase (GLGC), EC 2.7.7.27
   ATP + D-Glucose 1-phosphate + H+ → ADPglucose + Diphosphate  (cytosol)

16. Glycogen synthase (ADPGlc) (GLCS1), EC 2.4.1.21
   ADPglucose → ADP + Glycogen + H+  (cytosol)
   Genes: BWX39_RS09120 or BWX39_RS05775

Genes: eno, BWX39_RS08045, BWX39_RS05040, gap, lpdA, gcvH, gcvPB, gcvPA, BWX39_RS06985, glgP, BWX39_RS09120, BWX39_RS05775, WP_028906266.1, pfkA, BWX39_RS06490, BWX39_RS07705, BWX39_RS07985, BWX39_RS01030, gpmI, pyk, fabF, BWX39_RS03905